Organism: Bos taurus
Category: Metabolite Pathway / Metabolic
Propagated by homology from SMP0020720

Reactions among these elements
1. Dihydroxyacetone phosphate + NADH => Glycerol 3-phosphate + NAD; enzyme: Glycerol-3-phosphate dehydrogenase [NAD(+)], cytoplasmic (GPD1)
2. Myristoleoyl-CoA + Glycerol 3-phosphate => Coenzyme A + LysoPA(14:1(9Z)/0:0); enzyme: Glycerol-3-phosphate acyltransferase (GNPAT)
3. LysoPA(14:1(9Z)/0:0) + Eicosanoyl-CoA => Coenzyme A + PA(14:1(9Z)/20:0); enzyme: 1-Acyl-sn-glycerol-3-phosphate acyltransferase (AGPAT1)
4. PA(14:1(9Z)/20:0) + Water => DG(14:1(9Z)/20:0/0:0) + Phosphate; enzyme: Phosphatidate phosphatase
5. DG(14:1(9Z)/20:0/0:0) + Palmitoleyl-CoA => TG(14:1(9Z)/20:0/16:1(9Z)) + Coenzyme A; enzyme: Diacylglycerol O-acyltransferase

Proteins
Glycerol-3-phosphate dehydrogenase [NAD(+)], cytoplasmic (GPD1, Q5EA88)

Metabolites
Coenzyme A; DG(14:1(9Z)/20:0/0:0); Dihydroxyacetone phosphate; Eicosanoyl-CoA; Glycerol 3-phosphate; Hydrogen Ion; LysoPA(14:1(9Z)/0:0); Myristoleoyl-CoA; NAD; NADH; PA(14:1(9Z)/20:0); Palmitoleyl-CoA; Phosphate; TG(14:1(9Z)/20:0/16:1(9Z)); Water

Description
A triglyceride (TG, triacylglycerol, TAG, or triacylglyceride) is an ester derived from glycerol and three fatty acids. Triglycerides are the main constituents of body fat in humans and other animals, as well as vegetable fat. They are also present in the blood to enable the bidirectional transference of adipose fat and blood glucose from the liver, and are a major component of human skin oils. (Wikipedia) De novo biosynthesis of triglycerides is also known as the phosphatidic acid pathway, and it is mainly associated with the liver and adipose tissue. All membrane-localized enzymes are coloured dark green in the image. First, dihydroxyacetone phosphate (or glycerone phosphate) from glycolysis is used by the cytosolic enzyme glycerol-3-phosphate dehydrogenase [NAD(+)] to synthesize sn-glycerol 3-phosphate. Second, the mitochondrial outer membrane enzyme glycerol-3-phosphate acyltransferase esterifies an acyl-group to the sn-1 position of sn-glycerol 3-phosphate to form 1-acyl-sn-glycerol 3-phosphate (lysophosphatidic acid or LPA). The next three steps are localized to the endoplasmic reticulum membrane. The enzyme 1-acyl-sn-glycerol-3-phosphate acyltransferase converts LPA into phosphatidic acid (1,2-diacyl-sn-glycerol 3-phosphate) by esterifying an acyl-group to the sn-2 position of the glycerol backbone. Next, magnesium-dependent phosphatidate phosphatase catalyzes the conversion of phosphatidic acid into diacylglycerol. Last, the enzyme diacylglycerol O-acyltransferase synthesizes triacylglycerol from diacylglycerol and a fatty acyl-CoA.

References
PMID 16305752, PMID 16276094, PMID 11860120, PMID 19393038, PMID 11827942, PMID 12077321

Pathway: De Novo Triacylglycerol Biosynthesis TG(14:1(9Z)/20:0/16:1(9Z)) (SMP0154189)